# Biosynthesis of nucleotide sugars - Virgibacillus necropolis
KEGG pathway vne01250
Organism: Virgibacillus necropolis (Prokaryotes > Bacteria > Bacilli > Virgibacillus)
Derived from the reference map by orthology, which does not show that the pathway is active here.
Class: Pathway map

[UDP-MurNAc biosynthesis, Fru-6P => UDP-MurNAc (module M00995, complete in this genome)]
(1) D-Fructose 6-phosphate => D-Glucosamine 6-phosphate. L-Glutamine + D-Fructose 6-phosphate <=> L-Glutamate + D-Glucosamine 6-phosphate (R00768, EC 2.6.1.16). Catalysed by glutamine---fructose-6-phosphate transaminase (isomerizing): glmS (CFK40_00580).
(2) D-Glucosamine 6-phosphate => alpha-D-Glucosamine 1-phosphate. alpha-D-Glucosamine 1-phosphate <=> D-Glucosamine 6-phosphate (R02060, EC 5.4.2.10). Catalysed by phosphoglucosamine mutase: CFK40_00610.
(3) alpha-D-Glucosamine 1-phosphate => N-Acetyl-alpha-D-glucosamine 1-phosphate. Acetyl-CoA + alpha-D-Glucosamine 1-phosphate <=> CoA + N-Acetyl-alpha-D-glucosamine 1-phosphate (R05332, EC 2.3.1.157). Catalysed by bifunctional UDP-N-acetylglucosamine pyrophosphorylase / glucosamine-1-phosphate N-acetyltransferase: glmU (CFK40_01355).
(4) N-Acetyl-alpha-D-glucosamine 1-phosphate => UDP-N-acetyl-alpha-D-glucosamine. UTP + N-Acetyl-alpha-D-glucosamine 1-phosphate <=> Diphosphate + UDP-N-acetyl-alpha-D-glucosamine (R00416, EC 2.7.7.23). Catalysed by bifunctional UDP-N-acetylglucosamine pyrophosphorylase / glucosamine-1-phosphate N-acetyltransferase: glmU.
(5) UDP-N-acetyl-alpha-D-glucosamine => UDP-N-acetyl-3-(1-carboxyvinyl)-D-glucosamine. Phosphoenolpyruvate + UDP-N-acetyl-alpha-D-glucosamine <=> UDP-N-acetyl-3-(1-carboxyvinyl)-D-glucosamine + Orthophosphate (R00660, EC 2.5.1.7). Catalysed by UDP-N-acetylglucosamine 1-carboxyvinyltransferase: CFK40_03030, murA (CFK40_03195).
(6) UDP-N-acetyl-3-(1-carboxyvinyl)-D-glucosamine => UDP-N-acetylmuramate. UDP-N-acetylmuramate + NAD+ <=> UDP-N-acetyl-3-(1-carboxyvinyl)-D-glucosamine + NADH + H+ (R03191, EC 1.3.1.98). Catalysed by UDP-N-acetylmuramate dehydrogenase: CFK40_20295. Alternatively: UDP-N-acetylmuramate + NADP+ <=> UDP-N-acetyl-3-(1-carboxyvinyl)-D-glucosamine + NADPH + H+ (R03192, EC 1.3.1.98). Catalysed by UDP-N-acetylmuramate dehydrogenase: CFK40_20295.

[dTDP-L-Rha biosynthesis, Glc-1P => dTDP-L-Rha (module M00793, complete in this genome)]
(1) D-Glucose 1-phosphate => dTDP-glucose. dTTP + D-Glucose 1-phosphate <=> Diphosphate + dTDP-glucose (R02328, EC 2.7.7.24). Catalysed by glucose-1-phosphate thymidylyltransferase: rfbA (CFK40_06105).
(2) dTDP-glucose => dTDP-4-oxo-6-deoxy-D-glucose. dTDP-glucose <=> dTDP-4-oxo-6-deoxy-D-glucose + H2O (R06513, EC 4.2.1.46). Catalysed by dTDP-glucose 4,6-dehydratase: rfbB (CFK40_06100).
(3) dTDP-4-oxo-6-deoxy-D-glucose <=> dTDP-4-dehydro-beta-L-rhamnose (R06514, EC 5.1.3.13). Catalysed by dTDP-4-dehydrorhamnose 3,5-epimerase: rfbC (CFK40_10295).
(4) dTDP-4-dehydro-beta-L-rhamnose => dTDP-L-rhamnose. dTDP-L-rhamnose + NADP+ <=> dTDP-4-dehydro-beta-L-rhamnose + NADPH + H+ (R02777, EC 1.1.1.133). Catalysed by dTDP-4-dehydrorhamnose reductase: CFK40_02810.

[UDP-Glc biosynthesis, Glc => UDP-Glc (module M00549, complete in this genome)]
(1) alpha-D-Glucose => alpha-D-Glucose 6-phosphate. ATP + alpha-D-Glucose <=> ADP + alpha-D-Glucose 6-phosphate (R01786, EC 2.7.1.2). Catalysed by glucokinase: CFK40_03630, CFK40_03670, CFK40_09530.
(2) alpha-D-Glucose 6-phosphate => D-Glucose 1-phosphate. D-Glucose 1-phosphate <=> alpha-D-Glucose 6-phosphate (R00959, EC 5.4.2.2). Catalysed by phosphoglucomutase: CFK40_02775.
(3) D-Glucose 1-phosphate => UDP-glucose. UTP + D-Glucose 1-phosphate <=> Diphosphate + UDP-glucose (R00289, EC 2.7.7.9). Catalysed by UTP--glucose-1-phosphate uridylyltransferase: galU (CFK40_13730).

[UDP-Gal biosynthesis, Gal => UDP-Gal (module M00554, complete in this genome)]
(1) alpha-D-Galactose => alpha-D-Galactose 1-phosphate. ATP + alpha-D-Galactose <=> ADP + alpha-D-Galactose 1-phosphate (R01092, EC 2.7.1.6). Catalysed by galactokinase: CFK40_03610.
(2) alpha-D-Galactose 1-phosphate => UDP-alpha-D-galactose. UDP-glucose + alpha-D-Galactose 1-phosphate <=> D-Glucose 1-phosphate + UDP-alpha-D-galactose (R00955, EC 2.7.7.12). Catalysed by UDPglucose--hexose-1-phosphate uridylyltransferase: galT (CFK40_03600).

[UDP-ManNAc3NAcA biosynthesis, UDP-GlcNAc => UDP-ManNAc3NAcA (module M01035, partly present)]
(1) UDP-N-acetyl-alpha-D-glucosamine => UDP-N-acetyl-2-amino-2-deoxy-D-glucuronate. UDP-N-acetyl-alpha-D-glucosamine + 2 NAD+ + H2O <=> UDP-N-acetyl-2-amino-2-deoxy-D-glucuronate + 2 NADH + 2 H+ (R00421, EC 1.1.1.136). Catalysed by UDP-N-acetyl-D-glucosamine/UDP-N-acetyl-D-galactosamine dehydrogenase: CFK40_03995.
(2) UDP-N-acetyl-2-amino-2-deoxy-D-glucuronate => UDP-2-acetamido-2-deoxy-alpha-D-ribo-hex-3-uluronate. UDP-N-acetyl-2-amino-2-deoxy-D-glucuronate + NAD+ <=> UDP-2-acetamido-2-deoxy-alpha-D-ribo-hex-3-uluronate + NADH + H+ (R10140, EC 1.1.1.335). Catalysed by UDP-N-acetyl-2-amino-2-deoxyglucuronate dehydrogenase: CFK40_17645.
(3) UDP-2-acetamido-2-deoxy-alpha-D-ribo-hex-3-uluronate => UDP-2-acetamido-3-amino-2,3-dideoxy-alpha-D-glucuronate. Reaction R10141. No gene is listed for this step.
(4) UDP-2-acetamido-3-amino-2,3-dideoxy-alpha-D-glucuronate => UDP-2,3-diacetamido-2,3-dideoxy-alpha-D-glucuronate. Reaction R10100. No gene is listed for this step.
(5) UDP-2,3-diacetamido-2,3-dideoxy-alpha-D-glucuronate <=> UDP-2,3-diacetamido-2,3-dideoxy-alpha-D-mannuronate (R09600, EC 5.1.3.23). Catalysed by UDP-GlcNAc3NAcA epimerase: CFK40_05105.

[Further reactions]
UDP-N-acetyl-alpha-D-glucosamine => UDP-2-acetamido-4-dehydro-2,6-dideoxyglucose. UDP-N-acetyl-alpha-D-glucosamine <=> UDP-2-acetamido-4-dehydro-2,6-dideoxyglucose + H2O (R10266, EC 4.2.1.135). Catalysed by UDP-N-acetylglucosamine 4,6-dehydratase: CFK40_03985, CFK40_13735.
D-Fructose 6-phosphate <=> D-Mannose 6-phosphate. D-Mannose 6-phosphate <=> D-Fructose 6-phosphate (R00772, EC 5.3.1.8). Catalysed by mannose-6-phosphate isomerase: manA (CFK40_04455).
UDP-N-acetyl-D-galactosamine => UDP-N-acetyl-D-galactosaminuronic acid. UDP-N-acetyl-D-galactosamine + 2 NAD+ + H2O <=> UDP-N-acetyl-D-galactosaminuronic acid + 2 NADH + 2 H+ (R06894, EC 1.1.1.-). Catalysed by UDP-N-acetyl-D-glucosamine/UDP-N-acetyl-D-galactosamine dehydrogenase: CFK40_03995.
dTDP-4-oxo-6-deoxy-D-glucose => dTDP-4-amino-4,6-dideoxy-D-galactose. dTDP-4-amino-4,6-dideoxy-D-galactose + 2-Oxoglutarate <=> dTDP-4-oxo-6-deoxy-D-glucose + L-Glutamate (R04438, EC 2.6.1.59). Catalysed by dTDP-4-amino-4,6-dideoxygalactose transaminase: CFK40_06080.
UDP-N-acetyl-alpha-D-glucosamine <=> UDP-N-acetyl-D-mannosamine (R00420, EC 5.1.3.14). Catalysed by UDP-N-acetylglucosamine 2-epimerase (non-hydrolysing): CFK40_03130.
UDP-glucose <=> UDP-alpha-D-galactose (R00291, EC 5.1.3.2). Catalysed by UDP-glucose 4-epimerase: galE (CFK40_03605), CFK40_05095, CFK40_07075, galE (CFK40_13705).
D-Glucose 1-phosphate => ADP-glucose. ATP + D-Glucose 1-phosphate <=> Diphosphate + ADP-glucose (R00948, EC 2.7.7.27). Catalysed by glucose-1-phosphate adenylyltransferase: glgD (CFK40_17735), CFK40_17740.
alpha-D-Glucose 6-phosphate <=> D-Fructose 6-phosphate (R13199, EC 5.3.1.9). Catalysed by glucose-6-phosphate isomerase: CFK40_07645.

[Modules complete in this genome]
UDP-Glc biosynthesis, Glc => UDP-Glc (M00549)
UDP-Gal biosynthesis, Gal => UDP-Gal (M00554)
dTDP-L-Rha biosynthesis, Glc-1P => dTDP-L-Rha (M00793)
UDP-GlcNAc biosynthesis, prokaryotes, Fru-6P => UDP-GlcNAc (M00909)
UDP-MurNAc biosynthesis, Fru-6P => UDP-MurNAc (M00995)
